A KEGG organism pathway
Organism: Salmonella enterica subsp. enterica serovar Agona 24249 (Prokaryotes > Bacteria > Enterobacteria > Salmonella)
Derived from the reference map by orthology, which does not show that the pathway is active here.

[Reaction sequence 1]
Step 1: Pyruvate => (S)-2-Acetolactate. (S)-2-Acetolactate + CO2 <=> 2 Pyruvate (R00226, EC 2.2.1.6). Catalysed by acetolactate synthase I/II/III large subunit: Q786_00580, Q786_18610, Q786_19110; acetolactate synthase I/III small subunit: ilvH (Q786_00585); acetolactate synthase II small subunit: ilvM (Q786_19115).
Step 2: (S)-2-Acetolactate <=> 3-Hydroxy-3-methyl-2-oxobutanoic acid (R05071, EC 1.1.1.86). Catalysed by ketol-acid reductoisomerase: Q786_19150.
Step 3: 3-Hydroxy-3-methyl-2-oxobutanoic acid => (R)-2,3-Dihydroxy-3-methylbutanoate. (R)-2,3-Dihydroxy-3-methylbutanoate + NADP+ <=> 3-Hydroxy-3-methyl-2-oxobutanoic acid + NADPH + H+ (R04440, EC 1.1.1.86). Catalysed by ketol-acid reductoisomerase: Q786_19150.
Alternative to steps 2-3: (S)-2-Acetolactate => (R)-2,3-Dihydroxy-3-methylbutanoate. (R)-2,3-Dihydroxy-3-methylbutanoate + NADP+ <=> (S)-2-Acetolactate + NADPH + H+ (R04439, EC 1.1.1.86). Catalysed by ketol-acid reductoisomerase: Q786_19150.
Step 4: (R)-2,3-Dihydroxy-3-methylbutanoate => 3-Methyl-2-oxobutanoic acid. (R)-2,3-Dihydroxy-3-methylbutanoate <=> 3-Methyl-2-oxobutanoic acid + H2O (R04441, EC 4.2.1.9). Catalysed by dihydroxy-acid dehydratase: Q786_17230, Q786_19125.
Step 5: 3-Methyl-2-oxobutanoic acid <=> L-Valine. L-Valine + 2-Oxoglutarate <=> 3-Methyl-2-oxobutanoic acid + L-Glutamate (R01214, EC 2.6.1.42). Catalysed by branched-chain amino acid aminotransferase: Q786_19120.
Step 6: New starting compound: 2-Oxobutanoate => (S)-2-Aceto-2-hydroxybutanoate. Pyruvate + 2-Oxobutanoate <=> (S)-2-Aceto-2-hydroxybutanoate + CO2 (R08648, EC 2.2.1.6). Catalysed by acetolactate synthase I/II/III large subunit: Q786_00580, Q786_18610, Q786_19110; acetolactate synthase I/III small subunit: ilvH; acetolactate synthase II small subunit: ilvM.
Step 7: (S)-2-Aceto-2-hydroxybutanoate <=> (R)-3-Hydroxy-3-methyl-2-oxopentanoate (R05069, EC 1.1.1.86). Catalysed by ketol-acid reductoisomerase: Q786_19150.
Step 8: (R)-3-Hydroxy-3-methyl-2-oxopentanoate => (R)-2,3-Dihydroxy-3-methylpentanoate. (R)-2,3-Dihydroxy-3-methylpentanoate + NADP+ <=> (R)-3-Hydroxy-3-methyl-2-oxopentanoate + NADPH + H+ (R05068, EC 1.1.1.86). Catalysed by ketol-acid reductoisomerase: Q786_19150.
Step 9: (R)-2,3-Dihydroxy-3-methylpentanoate => (S)-3-Methyl-2-oxopentanoic acid. (R)-2,3-Dihydroxy-3-methylpentanoate <=> (S)-3-Methyl-2-oxopentanoic acid + H2O (R05070, EC 4.2.1.9). Catalysed by dihydroxy-acid dehydratase: Q786_17230, Q786_19125.
Step 10: (S)-3-Methyl-2-oxopentanoic acid <=> L-Isoleucine. L-Isoleucine + 2-Oxoglutarate <=> (S)-3-Methyl-2-oxopentanoic acid + L-Glutamate (R02199, EC 2.6.1.42). Catalysed by branched-chain amino acid aminotransferase: Q786_19120.

[Reaction sequence 2]
Step 1: L-Aspartate => 4-Phospho-L-aspartate. ATP + L-Aspartate <=> ADP + 4-Phospho-L-aspartate (R00480, EC 2.7.2.4). Catalysed by aspartate kinase: Q786_20705; bifunctional aspartokinase / homoserine dehydrogenase 1: thrA (Q786_00005); bifunctional aspartokinase / homoserine dehydrogenase 2: metL (Q786_20135).
Step 2: 4-Phospho-L-aspartate => L-Aspartate 4-semialdehyde. L-Aspartate 4-semialdehyde + Orthophosphate + NADP+ <=> 4-Phospho-L-aspartate + NADPH + H+ (R02291, EC 1.2.1.11). Catalysed by aspartate-semialdehyde dehydrogenase: Q786_17270.
Step 3: L-Aspartate 4-semialdehyde => (2S,4S)-4-Hydroxy-2,3,4,5-tetrahydrodipicolinate. L-Aspartate 4-semialdehyde + Pyruvate <=> (2S,4S)-4-Hydroxy-2,3,4,5-tetrahydrodipicolinate + H2O (R10147, EC 4.3.3.7). Catalysed by 4-hydroxy-tetrahydrodipicolinate synthase: Q786_12305.
Step 4: (2S,4S)-4-Hydroxy-2,3,4,5-tetrahydrodipicolinate => 2,3,4,5-Tetrahydrodipicolinate. 2,3,4,5-Tetrahydrodipicolinate + NAD+ + H2O <=> (2S,4S)-4-Hydroxy-2,3,4,5-tetrahydrodipicolinate + NADH + H+ (R04198, EC 1.17.1.8). Catalysed by 4-hydroxy-tetrahydrodipicolinate reductase: Q786_00320. Alternatively: 2,3,4,5-Tetrahydrodipicolinate + NADP+ + H2O <=> (2S,4S)-4-Hydroxy-2,3,4,5-tetrahydrodipicolinate + NADPH + H+ (R04199, EC 1.17.1.8). Catalysed by 4-hydroxy-tetrahydrodipicolinate reductase: Q786_00320.
Step 5: 2,3,4,5-Tetrahydrodipicolinate => N-Succinyl-2-L-amino-6-oxoheptanedioate. Succinyl-CoA + 2,3,4,5-Tetrahydrodipicolinate + H2O <=> CoA + N-Succinyl-2-L-amino-6-oxoheptanedioate (R04365, EC 2.3.1.117). Catalysed by 2,3,4,5-tetrahydropyridine-2,6-dicarboxylate N-succinyltransferase: dapD (Q786_01125).
Step 6: N-Succinyl-2-L-amino-6-oxoheptanedioate => N-Succinyl-LL-2,6-diaminoheptanedioate. N-Succinyl-LL-2,6-diaminoheptanedioate + 2-Oxoglutarate <=> N-Succinyl-2-L-amino-6-oxoheptanedioate + L-Glutamate (R04475, EC 2.6.1.17). Catalysed by acetylornithine/N-succinyldiaminopimelate aminotransferase: argD (Q786_16915).
Step 7: N-Succinyl-LL-2,6-diaminoheptanedioate => LL-2,6-Diaminoheptanedioate. N-Succinyl-LL-2,6-diaminoheptanedioate + H2O <=> Succinate + LL-2,6-Diaminoheptanedioate (R02734, EC 3.5.1.18). Catalysed by succinyl-diaminopimelate desuccinylase: Q786_12275.
Step 8: LL-2,6-Diaminoheptanedioate <=> meso-2,6-Diaminoheptanedioate (R02735, EC 5.1.1.7). Catalysed by diaminopimelate epimerase: dapF (Q786_19340).
Step 9: meso-2,6-Diaminoheptanedioate => L-Lysine. meso-2,6-Diaminoheptanedioate <=> L-Lysine + CO2 (R00451, EC 4.1.1.20). Catalysed by diaminopimelate decarboxylase: Q786_14575.

[Reaction sequence 3 (genes listed for only part of it)]
Step 1: L-Aspartate => 4-Phospho-L-aspartate. Reaction R00480 (Q786_20705, thrA, metL), as in step 1 of reaction sequence 2.
Step 2: 4-Phospho-L-aspartate => L-Aspartate 4-semialdehyde. Reaction R02291 (Q786_17270), as in step 2 of reaction sequence 2.
Step 3: L-Aspartate 4-semialdehyde => L-Homoserine. L-Homoserine + NAD+ <=> L-Aspartate 4-semialdehyde + NADH + H+ (R01773, EC 1.1.1.3). Catalysed by bifunctional aspartokinase / homoserine dehydrogenase 1: thrA; bifunctional aspartokinase / homoserine dehydrogenase 2: metL. Alternatively: L-Homoserine + NADP+ <=> L-Aspartate 4-semialdehyde + NADPH + H+ (R01775, EC 1.1.1.3). Catalysed by bifunctional aspartokinase / homoserine dehydrogenase 1: thrA; bifunctional aspartokinase / homoserine dehydrogenase 2: metL.
Step 4: L-Homoserine => O-Succinyl-L-homoserine. Succinyl-CoA + L-Homoserine <=> CoA + O-Succinyl-L-homoserine (R01777, EC 2.3.1.46). Catalysed by homoserine O-succinyltransferase/O-acetyltransferase: Q786_20485.
Step 5: O-Succinyl-L-homoserine => L-Cystathionine. O-Succinyl-L-homoserine + L-Cysteine <=> L-Cystathionine + Succinate (R03260, EC 2.5.1.48). Catalysed by cystathionine gamma-synthase: Q786_20130.
Step 6: From the product of step 3: L-Homoserine => O-Phospho-L-homoserine. ATP + L-Homoserine <=> ADP + O-Phospho-L-homoserine (R01771, EC 2.7.1.39). Catalysed by homoserine kinase: Q786_00010.
Step 7: O-Phospho-L-homoserine => L-Cystathionine. Reaction R13363. No gene is listed for this step.
Step 8: L-Cystathionine => L-Homocysteine. L-Cystathionine + H2O <=> L-Homocysteine + Ammonia + Pyruvate (R01286, EC 4.4.1.13). Catalysed by cysteine-S-conjugate beta-lyase: Q786_15355; cysteine-S-conjugate beta-lyase: Q786_07440.
Step 9: L-Homocysteine => L-Methionine. 5-Methyltetrahydrofolate + L-Homocysteine <=> Tetrahydrofolate + L-Methionine (R00946, EC 2.1.1.13). Catalysed by 5-methyltetrahydrofolate--homocysteine methyltransferase: metH (Q786_20515). Alternatively: 5-Methyltetrahydropteroyltri-L-glutamate + L-Homocysteine <=> Tetrahydropteroyltri-L-glutamate + L-Methionine (R04405, EC 2.1.1.14). Catalysed by 5-methyltetrahydropteroyltriglutamate--homocysteine methyltransferase: Q786_19435.

[Reaction sequence 4]
Step 1: 5-Phospho-alpha-D-ribose 1-diphosphate => 1-(5-Phospho-D-ribosyl)-ATP. 1-(5-Phospho-D-ribosyl)-ATP + Diphosphate <=> ATP + 5-Phospho-alpha-D-ribose 1-diphosphate (R01071, EC 2.4.2.17). Catalysed by ATP phosphoribosyltransferase: hisG (Q786_10225).
Step 2: 1-(5-Phospho-D-ribosyl)-ATP => Phosphoribosyl-AMP. 1-(5-Phospho-D-ribosyl)-ATP + H2O <=> Phosphoribosyl-AMP + Diphosphate (R04035, EC 3.6.1.31). Catalysed by phosphoribosyl-AMP cyclohydrolase / phosphoribosyl-ATP pyrophosphohydrolase: Q786_10260.
Step 3: Phosphoribosyl-AMP => 5-(5-Phospho-D-ribosylaminoformimino)-1-(5-phosphoribosyl)-imidazole-4-carboxamide. Phosphoribosyl-AMP + H2O <=> 5-(5-Phospho-D-ribosylaminoformimino)-1-(5-phosphoribosyl)-imidazole-4-carboxamide (R04037, EC 3.5.4.19). Catalysed by phosphoribosyl-AMP cyclohydrolase / phosphoribosyl-ATP pyrophosphohydrolase: Q786_10260.
Step 4: 5-(5-Phospho-D-ribosylaminoformimino)-1-(5-phosphoribosyl)-imidazole-4-carboxamide <=> N-(5'-Phospho-D-1'-ribulosylformimino)-5-amino-1-(5''-phospho-D-ribosyl)-4-imidazolecarboxamide (R04640, EC 5.3.1.16). Catalysed by phosphoribosylformimino-5-aminoimidazole carboxamide ribotide isomerase: Q786_10250.
Step 5: N-(5'-Phospho-D-1'-ribulosylformimino)-5-amino-1-(5''-phospho-D-ribosyl)-4-imidazolecarboxamide => D-erythro-1-(Imidazol-4-yl)glycerol 3-phosphate. N-(5'-Phospho-D-1'-ribulosylformimino)-5-amino-1-(5''-phospho-D-ribosyl)-4-imidazolecarboxamide + L-Glutamine <=> D-erythro-1-(Imidazol-4-yl)glycerol 3-phosphate + 1-(5'-Phosphoribosyl)-5-amino-4-imidazolecarboxamide + L-Glutamate (R04558, EC 4.3.2.10). Catalysed by imidazole glycerol-phosphate synthase subunit HisF: Q786_10255; imidazole glycerol-phosphate synthase subunit HisH: hisH (Q786_10245).
Step 6: D-erythro-1-(Imidazol-4-yl)glycerol 3-phosphate => 3-(Imidazol-4-yl)-2-oxopropyl phosphate. D-erythro-1-(Imidazol-4-yl)glycerol 3-phosphate <=> 3-(Imidazol-4-yl)-2-oxopropyl phosphate + H2O (R03457, EC 4.2.1.19). Catalysed by imidazoleglycerol-phosphate dehydratase / histidinol-phosphatase: Q786_10240.
Step 7: 3-(Imidazol-4-yl)-2-oxopropyl phosphate => L-Histidinol phosphate. L-Histidinol phosphate + 2-Oxoglutarate <=> 3-(Imidazol-4-yl)-2-oxopropyl phosphate + L-Glutamate (R03243, EC 2.6.1.9). Catalysed by histidinol-phosphate aminotransferase: Q786_10235.
Step 8: L-Histidinol phosphate => L-Histidinol. L-Histidinol phosphate + H2O <=> L-Histidinol + Orthophosphate (R03013, EC 3.1.3.15). Catalysed by imidazoleglycerol-phosphate dehydratase / histidinol-phosphatase: Q786_10240.
Step 9: L-Histidinol => L-Histidinal. L-Histidinol + NAD+ <=> L-Histidinal + NADH + H+ (R03012, EC 1.1.1.23). Catalysed by histidinol dehydrogenase: hisD (Q786_10230).
Step 10: L-Histidinal => L-Histidine. L-Histidinal + H2O + NAD+ <=> L-Histidine + NADH + H+ (R01163, EC 1.1.1.23). Catalysed by histidinol dehydrogenase: hisD.

[Reaction sequence 5]
Step 1: Phosphoenolpyruvate + D-Erythrose 4-phosphate => 2-Dehydro-3-deoxy-D-arabino-heptonate 7-phosphate. Phosphoenolpyruvate + D-Erythrose 4-phosphate + H2O <=> 2-Dehydro-3-deoxy-D-arabino-heptonate 7-phosphate + Orthophosphate (R01826, EC 2.5.1.54). Catalysed by 3-deoxy-7-phosphoheptulonate synthase: Q786_03685, Q786_08520, Q786_12945.
Step 2: 2-Dehydro-3-deoxy-D-arabino-heptonate 7-phosphate => 3-Dehydroquinate. 2-Dehydro-3-deoxy-D-arabino-heptonate 7-phosphate <=> 3-Dehydroquinate + Orthophosphate (R03083, EC 4.2.3.4). Catalysed by 3-dehydroquinate synthase: aroB (Q786_17010).
Step 3: 3-Dehydroquinate => 3-Dehydroshikimate. 3-Dehydroquinate <=> 3-Dehydroshikimate + H2O (R03084, EC 4.2.1.10). Catalysed by 3-dehydroquinate dehydratase I: Q786_08460.
Step 4: 3-Dehydroshikimate => Shikimate. Shikimate + NADP+ <=> 3-Dehydroshikimate + NADPH + H+ (R02413, EC 1.1.1.25). Catalysed by shikimate dehydrogenase: Q786_16585, Q786_18905.
Step 5: Shikimate => Shikimate 3-phosphate. ATP + Shikimate <=> ADP + Shikimate 3-phosphate (R02412, EC 2.7.1.71). Catalysed by shikimate kinase: aroL (Q786_01910), aroK (Q786_17015).
Step 6: Shikimate 3-phosphate => 5-O-(1-Carboxyvinyl)-3-phosphoshikimate. Phosphoenolpyruvate + Shikimate 3-phosphate <=> Orthophosphate + 5-O-(1-Carboxyvinyl)-3-phosphoshikimate (R03460, EC 2.5.1.19). Catalysed by 3-phosphoshikimate 1-carboxyvinyltransferase: Q786_04565.
Step 7: 5-O-(1-Carboxyvinyl)-3-phosphoshikimate => Chorismate. 5-O-(1-Carboxyvinyl)-3-phosphoshikimate <=> Chorismate + Orthophosphate (R01714, EC 4.2.3.5). Catalysed by chorismate synthase: Q786_11770.

[Reaction sequence 6]
Step 1: Chorismate => Anthranilate. Chorismate + Ammonia <=> Anthranilate + Pyruvate + H2O (R00985, EC 4.1.3.27). Catalysed by anthranilate synthase component I: Q786_06575; anthranilate synthase/phosphoribosyltransferase: Q786_06570. Alternatively: Chorismate + L-Glutamine <=> Anthranilate + Pyruvate + L-Glutamate (R00986, EC 4.1.3.27). Catalysed by anthranilate synthase component I: Q786_06575; anthranilate synthase/phosphoribosyltransferase: Q786_06570.
Step 2: Anthranilate => N-(5-Phospho-D-ribosyl)anthranilate. N-(5-Phospho-D-ribosyl)anthranilate + Diphosphate <=> Anthranilate + 5-Phospho-alpha-D-ribose 1-diphosphate (R01073, EC 2.4.2.18). Catalysed by anthranilate synthase/phosphoribosyltransferase: Q786_06570.
Step 3: N-(5-Phospho-D-ribosyl)anthranilate <=> 1-(2-Carboxyphenylamino)-1-deoxy-D-ribulose 5-phosphate (R03509, EC 5.3.1.24). Catalysed by indole-3-glycerol phosphate synthase / phosphoribosylanthranilate isomerase: Q786_06565.
Step 4: 1-(2-Carboxyphenylamino)-1-deoxy-D-ribulose 5-phosphate => Indoleglycerol phosphate. 1-(2-Carboxyphenylamino)-1-deoxy-D-ribulose 5-phosphate <=> Indoleglycerol phosphate + CO2 + H2O (R03508, EC 4.1.1.48). Catalysed by indole-3-glycerol phosphate synthase / phosphoribosylanthranilate isomerase: Q786_06565.
Step 5: Indoleglycerol phosphate => L-Tryptophan. L-Serine + Indoleglycerol phosphate <=> L-Tryptophan + D-Glyceraldehyde 3-phosphate + H2O (R02722, EC 4.2.1.20). Catalysed by tryptophan synthase alpha chain: Q786_06555; tryptophan synthase beta chain: Q786_06560.

[Reaction sequence 7]
Step 1: Glycerone phosphate <=> D-Glyceraldehyde 3-phosphate. D-Glyceraldehyde 3-phosphate <=> Glycerone phosphate (R01015, EC 5.3.1.1). Catalysed by triosephosphate isomerase (TIM): Q786_20035.
Step 2: D-Glyceraldehyde 3-phosphate <=> 3-Phospho-D-glyceroyl phosphate. D-Glyceraldehyde 3-phosphate + Orthophosphate + NAD+ <=> 3-Phospho-D-glyceroyl phosphate + NADH + H+ (R01061, EC 1.2.1.12). Catalysed by glyceraldehyde 3-phosphate dehydrogenase (phosphorylating): Q786_08805, Q786_09915.
Step 3: 3-Phospho-D-glyceroyl phosphate <=> 3-Phospho-D-glycerate. ATP + 3-Phospho-D-glycerate <=> ADP + 3-Phospho-D-glyceroyl phosphate (R01512, EC 2.7.2.3). Catalysed by phosphoglycerate kinase: Q786_14865.
Step 4: 3-Phospho-D-glycerate <=> 2-Phospho-D-glycerate. 2-Phospho-D-glycerate <=> 3-Phospho-D-glycerate (R01518, EC 5.4.2.11, 5.4.2.12). Catalysed by 2,3-bisphosphoglycerate-dependent phosphoglycerate mutase: gpmA (Q786_03745); 2,3-bisphosphoglycerate-independent phosphoglycerate mutase: Q786_18110; 2,3-bisphosphoglycerate-dependent phosphoglycerate mutase: Q786_22705.
Step 5: 2-Phospho-D-glycerate <=> Phosphoenolpyruvate. 2-Phospho-D-glycerate <=> Phosphoenolpyruvate + H2O (R00658, EC 4.2.1.11). Catalysed by enolase 1/2/3: eno (Q786_14230).
Step 6: Phosphoenolpyruvate => Pyruvate. ATP + Pyruvate <=> ADP + Phosphoenolpyruvate (R00200, EC 2.7.1.40). Catalysed by pyruvate kinase: Q786_05760, Q786_08365.

[Reaction sequence 8]
Step 1: L-Glutamate => N-Acetyl-L-glutamate. Acetyl-CoA + L-Glutamate <=> CoA + N-Acetyl-L-glutamate (R00259, EC 2.3.1.1). Catalysed by amino-acid N-acetyltransferase: Q786_14465.
Step 2: N-Acetyl-L-glutamate => N-Acetyl-L-glutamate 5-phosphate. ATP + N-Acetyl-L-glutamate <=> ADP + N-Acetyl-L-glutamate 5-phosphate (R02649, EC 2.7.2.8). Catalysed by acetylglutamate kinase: Q786_20210.
Step 3: N-Acetyl-L-glutamate 5-phosphate => N-Acetyl-L-glutamate 5-semialdehyde. N-Acetyl-L-glutamate 5-semialdehyde + Orthophosphate + NADP+ <=> N-Acetyl-L-glutamate 5-phosphate + NADPH + H+ (R03443, EC 1.2.1.38). Catalysed by N-acetyl-gamma-glutamyl-phosphate reductase: Q786_20205.
Step 4: N-Acetyl-L-glutamate 5-semialdehyde => N-Acetylornithine. N-Acetylornithine + 2-Oxoglutarate <=> N-Acetyl-L-glutamate 5-semialdehyde + L-Glutamate (R02283, EC 2.6.1.11). Catalysed by acetylornithine/N-succinyldiaminopimelate aminotransferase: argD.
Step 5: N-Acetylornithine => L-Ornithine. N-Acetylornithine + H2O <=> Acetate + L-Ornithine (R00669, EC 3.5.1.16). Catalysed by acetylornithine deacetylase: Q786_20200.

[Reaction sequence 9]
Step 1: D-Fructose 6-phosphate + D-Glyceraldehyde 3-phosphate <=> D-Erythrose 4-phosphate + D-Xylulose 5-phosphate (R01067, EC 2.2.1.1). Catalysed by transketolase: Q786_11545, Q786_11550, Q786_12225, Q786_14900.
Step 2: D-Erythrose 4-phosphate + D-Fructose 6-phosphate <=> Sedoheptulose 7-phosphate + D-Glyceraldehyde 3-phosphate. Sedoheptulose 7-phosphate + D-Glyceraldehyde 3-phosphate <=> D-Erythrose 4-phosphate + D-Fructose 6-phosphate (R08575, EC 2.2.1.2). Catalysed by transaldolase: Q786_00030, Q786_12220.
Step 3: Sedoheptulose 7-phosphate + D-Glyceraldehyde 3-phosphate <=> D-Ribose 5-phosphate + D-Xylulose 5-phosphate (R01641, EC 2.2.1.1). Catalysed by transketolase: Q786_11545, Q786_11550, Q786_12225, Q786_14900.
Step 4: D-Xylulose 5-phosphate <=> D-Ribulose 5-phosphate. D-Ribulose 5-phosphate <=> D-Xylulose 5-phosphate (R01529, EC 5.1.3.1). Catalysed by ribulose-phosphate 3-epimerase: Q786_16995, Q786_20030.
Step 5: D-Ribulose 5-phosphate <=> D-Ribose 5-phosphate. D-Ribose 5-phosphate <=> D-Ribulose 5-phosphate (R01056, EC 5.3.1.6). Catalysed by ribose 5-phosphate isomerase A: Q786_14835.

[Reaction sequence 10]
Step 1: 3-Phospho-D-glycerate <=> 3-Phosphonooxypyruvate. 3-Phospho-D-glycerate + NAD+ <=> 3-Phosphonooxypyruvate + NADH + H+ (R01513, EC 1.1.1.95). Catalysed by D-3-phosphoglycerate dehydrogenase / 2-oxoglutarate reductase: Q786_14830.
Step 2: 3-Phosphonooxypyruvate <=> O-Phospho-L-serine. O-Phospho-L-serine + 2-Oxoglutarate <=> 3-Phosphonooxypyruvate + L-Glutamate (R04173, EC 2.6.1.52). Catalysed by phosphoserine aminotransferase: Q786_04560.
Step 3: O-Phospho-L-serine => L-Serine. O-Phospho-L-serine + H2O <=> L-Serine + Orthophosphate (R00582, EC 3.1.3.3). Catalysed by phosphoserine phosphatase: Q786_22670.

[Reaction sequence 11]
Step 1: Chorismate <=> Prephenate (R01715, EC 5.4.99.5). Catalysed by chorismate mutase: Q786_08915; chorismate mutase / prephenate dehydratase: pheA (Q786_12930); chorismate mutase / prephenate dehydrogenase: tyrA (Q786_12940).
Step 2: Prephenate => Phenylpyruvate. Prephenate <=> Phenylpyruvate + H2O + CO2 (R01373, EC 4.2.1.51). Catalysed by chorismate mutase / prephenate dehydratase: pheA.
Step 3: Phenylpyruvate => L-Phenylalanine. L-Phenylalanine + 2-Oxoglutarate <=> Phenylpyruvate + L-Glutamate (R00694, EC 2.6.1.1, 2.6.1.57, 2.6.1.9). Catalysed by aspartate aminotransferase: Q786_04665; histidinol-phosphate aminotransferase: Q786_10235; aromatic-amino-acid transaminase: Q786_20845.

[Reaction sequence 12]
Step 1: Chorismate => Prephenate. Reaction R01715 (Q786_08915, pheA, tyrA), as in step 1 of reaction sequence 11.
Step 2: Prephenate => 3-(4-Hydroxyphenyl)pyruvate. Prephenate + NAD+ <=> 3-(4-Hydroxyphenyl)pyruvate + CO2 + NADH + H+ (R01728, EC 1.3.1.12). Catalysed by chorismate mutase / prephenate dehydrogenase: tyrA.
Step 3: 3-(4-Hydroxyphenyl)pyruvate => L-Tyrosine. L-Tyrosine + 2-Oxoglutarate <=> 3-(4-Hydroxyphenyl)pyruvate + L-Glutamate (R00734, EC 2.6.1.1, 2.6.1.57, 2.6.1.9). Catalysed by aspartate aminotransferase: Q786_04665; histidinol-phosphate aminotransferase: Q786_10235; aromatic-amino-acid transaminase: Q786_20845.

[Reaction sequence 13]
Step 1: Oxaloacetate + Acetyl-CoA => Citrate. Citrate + CoA <=> Acetyl-CoA + H2O + Oxaloacetate (R00351, EC 2.3.3.1, 2.3.3.5). Catalysed by citrate synthase: gltA (Q786_03535); 2-methylcitrate synthase: Q786_01810.
Step 2: Citrate => Isocitrate. Citrate <=> cis-Aconitate + H2O (R01325, EC 4.2.1.3). Catalysed by aconitate hydratase: Q786_06635; aconitate hydratase 2 / 2-methylisocitrate dehydratase: Q786_00805. Then: Isocitrate <=> cis-Aconitate + H2O (R01900, EC 4.2.1.3). Catalysed by aconitate hydratase: Q786_06635; aconitate hydratase 2 / 2-methylisocitrate dehydratase: Q786_00805. Alternatively: Citrate <=> Isocitrate (R01324, EC 4.2.1.3). Catalysed by aconitate hydratase: Q786_06635; aconitate hydratase 2 / 2-methylisocitrate dehydratase: Q786_00805.
Step 3: Isocitrate => 2-Oxoglutarate. Isocitrate + NADP+ <=> Oxalosuccinate + NADPH + H+ (R01899, EC 1.1.1.42). Catalysed by isocitrate dehydrogenase: Q786_09070. Then: Oxalosuccinate <=> 2-Oxoglutarate + CO2 (R00268, EC 1.1.1.42). Catalysed by isocitrate dehydrogenase: Q786_09070. Alternatively: Isocitrate + NADP+ <=> 2-Oxoglutarate + CO2 + NADPH + H+ (R00267, EC 1.1.1.42). Catalysed by isocitrate dehydrogenase: Q786_09070.

[Reaction sequence 14]
Step 1: L-Glutamate => L-Glutamyl 5-phosphate. ATP + L-Glutamate <=> ADP + L-Glutamyl 5-phosphate (R00239, EC 2.7.2.11). Catalysed by glutamate 5-kinase: Q786_01590.
Step 2: L-Glutamyl 5-phosphate => L-Glutamate 5-semialdehyde. L-Glutamate 5-semialdehyde + Orthophosphate + NADP+ <=> L-Glutamyl 5-phosphate + NADPH + H+ (R03313, EC 1.2.1.41). Catalysed by glutamate-5-semialdehyde dehydrogenase: Q786_01595.
Step 3: L-Glutamate 5-semialdehyde => (S)-1-Pyrroline-5-carboxylate. L-Glutamate 5-semialdehyde <=> (S)-1-Pyrroline-5-carboxylate + H2O (R03314). Non-enzymatic.
Step 4: (S)-1-Pyrroline-5-carboxylate => L-Proline. L-Proline + NADP+ <=> (S)-1-Pyrroline-5-carboxylate + NADPH + H+ (R01251, EC 1.5.1.2). Catalysed by pyrroline-5-carboxylate reductase: Q786_01900.

[Reaction sequence 15]
Step 1: Carbamoyl phosphate + L-Ornithine => L-Citrulline. Carbamoyl phosphate + L-Ornithine <=> Orthophosphate + L-Citrulline (R01398, EC 2.1.3.3). Catalysed by ornithine carbamoyltransferase: Q786_21995, Q786_22015.
Step 2: L-Citrulline + L-Aspartate => N-(L-Arginino)succinate. ATP + L-Citrulline + L-Aspartate <=> AMP + Diphosphate + N-(L-Arginino)succinate (R01954, EC 6.3.4.5). Catalysed by argininosuccinate synthase: Q786_16030.
Step 3: N-(L-Arginino)succinate => L-Arginine + Fumarate. N-(L-Arginino)succinate <=> Fumarate + L-Arginine (R01086, EC 4.3.2.1). Catalysed by argininosuccinate lyase: Q786_20215.

[Reaction sequence 16]
Step 1: L-Serine => O-Acetyl-L-serine. L-Serine + Acetyl-CoA <=> O-Acetyl-L-serine + CoA (R00586, EC 2.3.1.30). Catalysed by serine O-acetyltransferase: cysE (Q786_18085).
Step 2: O-Acetyl-L-serine + Hydrogen sulfide => L-Cysteine. O-Acetyl-L-serine + Hydrogen sulfide <=> L-Cysteine + Acetate (R00897, EC 2.5.1.47). Catalysed by cysteine synthase: Q786_02260.

[Reaction sequence 17 (genes listed for only part of it)]
Step 1: D-Ribulose 5-phosphate + Formaldehyde <=> D-arabino-Hex-3-ulose 6-phosphate. Reaction R05338. No gene is listed for this step.
Step 2: D-arabino-Hex-3-ulose 6-phosphate <=> D-Fructose 6-phosphate (R05339, EC 5.3.1.27). Catalysed by 6-phospho-3-hexuloisomerase: Q786_21245.
Step 3: D-Fructose 6-phosphate <=> D-Fructose 1,6-bisphosphate. ATP + D-Fructose 6-phosphate <=> ADP + D-Fructose 1,6-bisphosphate (R00756, EC 2.7.1.11). Catalysed by 6-phosphofructokinase 1: Q786_19950; 6-phosphofructokinase 2: Q786_08625.
Step 4: D-Fructose 1,6-bisphosphate <=> D-Glyceraldehyde 3-phosphate. D-Fructose 1,6-bisphosphate <=> Glycerone phosphate + D-Glyceraldehyde 3-phosphate (R01068, EC 4.1.2.13). Catalysed by fructose-bisphosphate aldolase, class II: Q786_14860; fructose-bisphosphate aldolase, class I: Q786_10620.

[Reaction sequence 18 (genes listed for only part of it)]
Step 1: Pyruvate => (R)-2-Methylmalate. Reaction R07399. No gene is listed for this step.
Step 2: (R)-2-Methylmalate => 2-Methylmaleate. (R)-2-Methylmalate <=> 2-Methylmaleate + H2O (R03896, EC 4.2.1.35). Catalysed by 3-isopropylmalate/(R)-2-methylmalate dehydratase large subunit: Q786_00560, Q786_01620; 3-isopropylmalate/(R)-2-methylmalate dehydratase small subunit: leuD (Q786_00555), Q786_01625.
Step 3: 2-Methylmaleate => D-erythro-3-Methylmalate. 2-Methylmaleate + H2O <=> D-erythro-3-Methylmalate (R03898, EC 4.2.1.35). Catalysed by 3-isopropylmalate/(R)-2-methylmalate dehydratase large subunit: Q786_00560, Q786_01620; 3-isopropylmalate/(R)-2-methylmalate dehydratase small subunit: leuD, Q786_01625.
Step 4: D-erythro-3-Methylmalate => 2-Oxobutanoate. 2-Oxobutanoate + CO2 + NADH + H+ <=> D-erythro-3-Methylmalate + NAD+ (R00994, EC 1.1.1.85). Catalysed by 3-isopropylmalate dehydrogenase: Q786_00565.

[Reaction sequence 19 (genes listed for only part of it)]
Step 1: L-Methionine => S-Adenosyl-L-methionine. Orthophosphate + Diphosphate + S-Adenosyl-L-methionine <=> ATP + L-Methionine + H2O (R00177, EC 2.5.1.6). Catalysed by S-adenosylmethionine synthetase: Q786_14975.
Step 2: S-Adenosyl-L-methionine => S-Adenosyl-L-homocysteine. Reaction R10404. No gene is listed for this step.
Step 3: S-Adenosyl-L-homocysteine => S-Ribosyl-L-homocysteine. S-Adenosyl-L-homocysteine + H2O <=> S-Ribosyl-L-homocysteine + Adenine (R00194, EC 3.2.2.9). Catalysed by adenosylhomocysteine nucleosidase: Q786_01095.
Step 4: S-Ribosyl-L-homocysteine => L-Homocysteine. S-Ribosyl-L-homocysteine <=> (S)-4,5-Dihydroxypentane-2,3-dione + L-Homocysteine (R01291, EC 4.4.1.21). Catalysed by S-ribosylhomocysteine lyase: Q786_13540.
Step 5: L-Homocysteine => L-Cystathionine. Reaction R10305. No gene is listed for this step.
Step 6: L-Cystathionine => L-Cysteine. Reaction R01001. No gene is listed for this step.

[Further reactions]
N-Acetyl-L-citrulline => L-Citrulline. N-Acetyl-L-citrulline + H2O <=> Acetate + L-Citrulline (R09107, EC 3.5.1.16). Catalysed by acetylornithine deacetylase: Q786_20200.
L-Threonine => 2-Oxobutanoate. L-Threonine <=> 2-Oxobutanoate + Ammonia (R00996, EC 4.3.1.19). Catalysed by threonine dehydratase: Q786_15825, Q786_19130.
O-Phospho-L-homoserine => L-Threonine. O-Phospho-L-homoserine + H2O <=> L-Threonine + Orthophosphate (R01466, EC 4.2.3.1). Catalysed by threonine synthase: Q786_00015.
Prephenate => L-Arogenate. Oxaloacetate + L-Arogenate <=> L-Aspartate + Prephenate (R01731, EC 2.6.1.57). Catalysed by aromatic-amino-acid transaminase: Q786_20845.
L-Arogenate => L-Phenylalanine. L-Arogenate <=> L-Phenylalanine + H2O + CO2 (R00691, EC 4.2.1.51). Catalysed by chorismate mutase / prephenate dehydratase: pheA.
D-Ribose 5-phosphate => 5-Phospho-alpha-D-ribose 1-diphosphate. ATP + D-Ribose 5-phosphate <=> AMP + 5-Phospho-alpha-D-ribose 1-diphosphate (R01049, EC 2.7.6.1). Catalysed by ribose-phosphate pyrophosphokinase: Q786_06295.
3-Methyl-2-oxobutanoic acid => alpha-Isopropylmalate. alpha-Isopropylmalate + CoA <=> Acetyl-CoA + 3-Methyl-2-oxobutanoic acid + H2O (R01213, EC 2.3.3.13). Catalysed by 2-isopropylmalate synthase: Q786_00570.
alpha-Isopropylmalate => (2R,3S)-3-Isopropylmalate. (2R,3S)-3-Isopropylmalate <=> alpha-Isopropylmalate (R10170, EC 4.2.1.33). Catalysed by 3-isopropylmalate/(R)-2-methylmalate dehydratase large subunit: Q786_00560, Q786_01620; 3-isopropylmalate/(R)-2-methylmalate dehydratase small subunit: leuD, Q786_01625.
(2R,3S)-3-Isopropylmalate => 4-Methyl-2-oxopentanoate. (2R,3S)-3-Isopropylmalate + NAD+ <=> 4-Methyl-2-oxopentanoate + CO2 + NADH + H+ (R10052, EC 1.1.1.85). Catalysed by 3-isopropylmalate dehydrogenase: Q786_00565.
L-Aspartate <=> Oxaloacetate. L-Aspartate + 2-Oxoglutarate <=> Oxaloacetate + L-Glutamate (R00355, EC 2.6.1.1). Catalysed by aspartate aminotransferase: Q786_04665.
L-Aspartate => L-Asparagine. ATP + L-Aspartate + Ammonia <=> AMP + Diphosphate + L-Asparagine (R00483, EC 6.3.1.1). Catalysed by aspartate--ammonia ligase: Q786_19005.
L-Aspartate => L-Asparagine. ATP + L-Aspartate + L-Glutamine + H2O <=> AMP + Diphosphate + L-Asparagine + L-Glutamate (R00578, EC 6.3.5.4). Catalysed by asparagine synthase (glutamine-hydrolysing): asnB (Q786_03345).
L-Glutamate => L-Glutamine. ATP + L-Glutamate + Ammonia <=> ADP + Orthophosphate + L-Glutamine (R00253, EC 6.3.1.2). Catalysed by glutamine synthetase: glnA (Q786_19640).
L-Glutamine => L-Glutamate. 2 L-Glutamate + NADP+ <=> L-Glutamine + 2-Oxoglutarate + NADPH + H+ (R00114, EC 1.4.1.13). Catalysed by glutamate synthase (NADPH) large chain: gltB (Q786_16240); glutamate synthase (NADPH) small chain: Q786_16245.
L-Threonine <=> Glycine. L-Threonine <=> Glycine + Acetaldehyde (R00751, EC 4.1.2.48). Catalysed by threonine aldolase: Q786_04340.
Glycine <=> L-Serine. 5,10-Methylenetetrahydrofolate + Glycine + H2O <=> Tetrahydrofolate + L-Serine (R00945, EC 2.1.2.1). Catalysed by glycine hydroxymethyltransferase: glyA (Q786_12650).
L-Serine => Pyruvate. L-Serine <=> Pyruvate + Ammonia (R00220, EC 4.3.1.17, 4.3.1.19). Catalysed by L-serine dehydratase: Q786_06055, Q786_10900, Q786_14360, Q786_15805; threonine dehydratase: Q786_15825, Q786_19130.
2-Oxoglutarate <=> L-Glutamate. L-Alanine + 2-Oxoglutarate <=> Pyruvate + L-Glutamate (R00258, EC 2.6.1.2). Catalysed by alanine-synthesizing transaminase: Q786_11500.
(S)-1-Pyrroline-5-carboxylate => L-Proline. L-Proline + NAD+ <=> (S)-1-Pyrroline-5-carboxylate + NADH + H+ (R01248, EC 1.5.1.2). Catalysed by pyrroline-5-carboxylate reductase: Q786_01900.
O-Phospho-L-serine => L-Cysteine. O-Phospho-L-serine + Hydrogen sulfide <=> L-Cysteine + Orthophosphate (R07274, EC 2.5.1.47). Catalysed by cysteine synthase: Q786_02260.
O-Acetyl-L-serine => S-Sulfo-L-cysteine. O-Acetyl-L-serine + Thiosulfate <=> S-Sulfo-L-cysteine + Acetate (R03132, EC 2.5.1.144). Catalysed by S-sulfo-L-cysteine synthase (O-acetyl-L-serine-dependent): cysM (Q786_12060).
L-Histidinol => L-Histidine. L-Histidinol + 2 NAD+ + H2O <=> L-Histidine + 2 NADH + 2 H+ (R01158, EC 1.1.1.23). Catalysed by histidinol dehydrogenase: hisD.
L-Leucine <=> 4-Methyl-2-oxopentanoate. L-Leucine + 2-Oxoglutarate <=> 4-Methyl-2-oxopentanoate + L-Glutamate (R01090, EC 2.6.1.42). Catalysed by branched-chain amino acid aminotransferase: Q786_19120.

The pathway described above: Biosynthesis of amino acids - Salmonella enterica subsp. enterica serovar Agona 24249
KEGG pathway sens01230
Class: Pathway map

[Modules complete in this genome]
Valine/isoleucine biosynthesis, pyruvate => valine / 2-oxobutanoate => isoleucine (M00019)
Serine biosynthesis, glycerate-3P => serine (M00020)
Cysteine biosynthesis, serine => cysteine (M00021)
Shikimate pathway, phosphoenolpyruvate + erythrose-4P => chorismate (M00022)
Tryptophan biosynthesis, chorismate => tryptophan (M00023)
Phenylalanine biosynthesis, chorismate => phenylpyruvate => phenylalanine (M00024)
Tyrosine biosynthesis, chorismate => HPP => tyrosine (M00025)
Histidine biosynthesis, PRPP => histidine (M00026)
Ornithine biosynthesis, glutamate => ornithine (M00028)
Citrate cycle, first carbon oxidation, oxaloacetate => 2-oxoglutarate (M00010)
Glycolysis, core module involving three-carbon compounds (M00002)
PRPP biosynthesis, ribose-5P => PRPP (M00005)
Pentose phosphate pathway, non-oxidative phase, fructose-6P => ribose-5P (M00007)
Proline biosynthesis, glutamate => proline (M00015)
Lysine biosynthesis, succinyl-DAP pathway, aspartate => lysine (M00016)
Methionine biosynthesis, aspartate => homoserine => methionine (M00017)
Threonine biosynthesis, aspartate => homoserine => threonine (M00018)
Isoleucine biosynthesis, threonine => 2-oxobutanoate => isoleucine (M00570)
Leucine biosynthesis, 2-oxoisovalerate => 2-oxoisocaproate (M00432)
Arginine biosynthesis, ornithine => arginine (M00844)
